One subsystem of 1196178.3 (emmamglass/PATHGENN), a genome-scale metabolic model of Listeria monocytogenes serotype 1/2a str. 98-2035: 12 reactions and 26 genes.
The model file names no subsystems; reactions are grouped by the subsystem or pathway that their identifiers have in BiGG, VMH, KEGG or MetaCyc, so a group may be only a fragment of its pathway.
Identifiers like lmo:lmo1906 are KEGG genes, often of other species, which seem to stand in for this genome's matching genes.

1. Glycerone-Phosphate Phosphate-Lyase (Methylglyoxal-Forming), EC 4.2.3.3
   Glycerone-phosphate => 2-Oxopropanal + Phosphate  (cytosol)
   Genes: lmo:lmo1906

2. R02528, EC 1.1.1.-
   NADPH + H+ + 2-Oxopropanal <=> Acetol + NADP  (cytosol)
   Genes: lmo:lmo0554

3. ATP:propanoate adenyltransferase, EC 6.2.1.1, 6.2.1.17
   Propionate + ATP => Propionyladenylate + PPi  (cytosol)
   Genes: lmn:LM5578_0140 or llm:llmg_0627

4. Propionyladenylate:Coa Propionyltransferase, EC 6.2.1.1, 6.2.1.17
   CoA + Propionyladenylate <=> AMP + H+ + Propionyl-CoA  (cytosol)
   Genes: lmn:LM5578_0140 or llm:llmg_0627

5. PTAALT-RXN, EC 2.3.1.-, 2.3.1.222, 2.3.1.8
   Propionyl-CoA + Phosphate <=> CoA + Propionyl phosphate  (cytosol)
   Genes: lmo:lmo2103 or lia:JL58_06030 or rtg:NCTC13098_06494 or lmo:lmo1160

6. ATP:propanoate phosphotransferase, EC 2.7.2.1, 2.7.2.15
   ATP + Propionate <=> ADP + Propionyl phosphate  (cytosol)
   Genes: achr:C2U31_11105 or lmn:LM5578_1727 or lmn:LM5578_1241

7. 2-Oxobutanoate formate lyase, EC 2.3.1.-, 2.3.1.54
   2-Oxobutyrate + CoA <=> Formate + Propionyl-CoA  (cytosol)
   Genes: lmo:lmo1406 or lmo:lmo1917

8. Lactoyl-Coa:Propanoate Coa-Transferase, EC 2.8.3.-, 2.8.3.1
   Lactoyl-CoA + Propionate <=> Propionyl-CoA + L-Lactate  (cytosol)
   Genes: lmn:LM5578_2375

9. Propane-1,2-Diol Hydro-Lyase, EC 4.2.1.28
   (2S)-propane-1,2-diol => H2O + Propanal  (cytosol)
   Genes: cale:FDN13_09670 or lmr:LMR479A_1176 or lmo:lmo1154 or lmo:lmo1153

10. Propane-1,3-diol:NAD+ 1-oxidoreductase, EC 1.1.1.1, 1.1.1.202
   Propanal + NADH + H+ <=> Optal + NAD  (cytosol)
   Genes: yel:LC20_02023 or lmn:LM5578_1239 or lmn:LM5578_1244

11. (2S,3R)-3-Hydroxybutane-1,2,3-tricarboxylate pyruvate-lyase, EC 4.1.3.30
   Methylisocitrate <=> Pyruvate + Succinate  (cytosol)
   Genes: cio:CEQ15_06845

12. 2-Hydroxybutyrate:NAD+ oxidoreductase, EC 1.1.1.27
   2-Hydroxybutyrate + NAD <=> NADH + H+ + 2-Oxobutyrate  (cytosol)
   Genes: lmo:lmo0210 or lmo:lmo1534 or lmn:LM5578_1814 or tvu:AB849_006125

Subsystem: Propanoate metabolism